A KEGG organism pathway
Organism: Halomonas sp. A020 (Prokaryotes > Bacteria > other Gammaproteobacteria > Halomonas)
The steps and any description are KEGG's general ones. This genome's genes are matched to them by orthology.

Reactions:
* 3-[(3aS,4S,5R,7aS)-5-Hydroxy-7a-methyl-1-oxooctahydro-1H-inden-4-yl]-3-oxopropanoyl-CoA => Acetyl-CoA + (3aS,4S,5R,7aS)-5-Hydroxy-7a-methyl-1-oxooctahydro-1H-indene-4-carboxyl-CoA. 3-[(3aS,4S,5R,7aS)-5-Hydroxy-7a-methyl-1-oxooctahydro-1H-inden-4-yl]-3-oxopropanoyl-CoA + CoA <=> (3aS,4S,5R,7aS)-5-Hydroxy-7a-methyl-1-oxooctahydro-1H-indene-4-carboxyl-CoA + Acetyl-CoA (R13479, EC 2.3.1.16). Catalysed by acetyl-CoA acyltransferase: fadA (HaloA020_25050).
* 9-Carboxy-6-methyl-3,7-dioxononanoyl-CoA => Acetyl-CoA + 7-Carboxy-4-methyl-5-oxoheptanoyl-CoA. 9-Carboxy-6-methyl-3,7-dioxononanoyl-CoA + CoA <=> 7-Carboxy-4-methyl-5-oxoheptanoyl-CoA + Acetyl-CoA (R13483, EC 2.3.1.16). Catalysed by acetyl-CoA acyltransferase: fadA.
* 3,24-Dioxocholest-4-en-26-oyl-CoA => Propanoyl-CoA + 3-Oxochol-4-en-24-oyl-CoA. 3,24-Dioxocholest-4-en-26-oyl-CoA + CoA <=> 3-Oxochol-4-en-24-oyl-CoA + Propanoyl-CoA (R13467, EC 2.3.1.16). Catalysed by acetyl-CoA acyltransferase: fadA.
* 3,22-Dioxochol-4-en-24-oyl-CoA => Acetyl-CoA + 3-Oxopregnene-20-carboxyl-CoA. 3,22-Dioxochol-4-en-24-oyl-CoA + CoA <=> 3-Oxopregnene-20-carboxyl-CoA + Acetyl-CoA (R13471, EC 2.3.1.16). Catalysed by acetyl-CoA acyltransferase: fadA.

Name of this pathway: Steroid degradation - Halomonas sp. A020
KEGG pathway haaz00984
Class: Metabolism > Xenobiotics biodegradation and metabolism
